One subsystem of SRR9205533.asm1 (Gibbons-Lab/2021_microbiome_course_data), a genome-scale metabolic model of an organism or community that the file does not name: 29 reactions and 36 genes.
The model file names no subsystems; reactions are grouped by the subsystem or pathway that their identifiers have in BiGG, VMH, KEGG or MetaCyc, so a group may be only a fragment of its pathway.

1. Alcohol dehydrogenase (ethanol, NADP), EC 1.1.1.1, 1.1.1.184, 1.1.1.2, 1.1.1.21, 1.1.1.71
   Ethanol + Nicotinamide adenine dinucleotide phosphate ⇌ Acetaldehyde + H+ + Nicotinamide adenine dinucleotide phosphate - reduced  (cytosol)
   Genes: k141_4_139

2. Enolase, EC 4.2.1.11
   D-Glycerate 2-phosphate ⇌ H2O + Phosphoenolpyruvate  (cytosol)
   Genes: k141_55_301

3. Pyruvate kinase, EC 2.7.1.40
   ADP + H+ + Phosphoenolpyruvate → ATP + Pyruvate  (cytosol)
   Genes: k141_25_22 or k141_9_57

4. L-lactate dehydrogenase, EC 1.1.1.27
   L-Lactate + Nicotinamide adenine dinucleotide ⇌ H+ + Nicotinamide adenine dinucleotide - reduced + Pyruvate  (cytosol)
   Genes: k141_55_322

5. Pyruvate dehydrogenase, EC 1.2.1.51, 1.2.4.1, 1.8.1.4, 2.3.1.12
   Coenzyme A + Nicotinamide adenine dinucleotide + Pyruvate → Acetyl-CoA + CO2 + Nicotinamide adenine dinucleotide - reduced  (cytosol)
   Genes: k141_11_46 or k141_63_171

6. Pyruvate-ferredoxin oxidoreductase, EC 1.2.7.1, 1.2.7.11
   Coenzyme A + 2 Oxidized ferredoxin + Pyruvate → Acetyl-CoA + CO2 + 2 Reduced ferredoxin + H+  (cytosol)
   Genes: k141_9_28 or (k141_63_153 and k141_63_154 and k141_63_155 and k141_9_28)

7. Phosphoenolpyruvate synthase, EC 2.7.9.2
   ATP + H2O + Pyruvate → AMP + 2 H+ + Phosphoenolpyruvate + Phosphate  (cytosol)
   Genes: k141_56_62

8. Glucose-1-phosphatase, EC 3.1.3.10
   D-Glucose 1-phosphate + H2O → D-Glucose + Phosphate  (cytosol)
   Genes: k141_40_20

9. Aldose 1-epimerase (glucose)
   D-Glucose (glc__bD_c) ⇌ D-Glucose (glc__D_c)  (cytosol)
   Genes: k141_47_22

10. Hexokinase (D-glucose:ATP), EC 2.7.1.1, 2.7.1.2
   ATP + D-Glucose → ADP + D-Glucose 6-phosphate + H+  (cytosol)
   Genes: k141_38_3 or k141_55_38

11. Glucose-6-phosphate phosphatase, EC 3.1.3.58, 3.1.3.9
   D-Glucose 6-phosphate + H2O → D-Glucose + Phosphate  (cytosol)
   Genes: k141_40_20

12. Glucose-6-phosphate isomerase, EC 5.3.1.9
   D-Glucose 6-phosphate ⇌ D-Fructose 6-phosphate  (cytosol)
   Genes: k141_4_5

13. Fructose 6-phosphate aldolase, EC 4.1.2
   D-Fructose 6-phosphate ⇌ Dihydroxyacetone + Glyceraldehyde 3-phosphate  (cytosol)
   Genes: k141_10_1

14. Fructose-bisphosphate aldolase, EC 4.1.2.13
   D-Fructose 1,6-bisphosphate ⇌ Dihydroxyacetone phosphate + Glyceraldehyde 3-phosphate  (cytosol)
   Genes: k141_55_213 or k141_63_117

15. Triose-phosphate isomerase, EC 5.3.1.1
   Dihydroxyacetone phosphate ⇌ Glyceraldehyde 3-phosphate  (cytosol)
   Genes: k141_54_389 or k141_54_72

16. Glyceraldehyde-3-phosphate dehydrogenase, EC 1.2.1.12, 1.2.1.59
   Glyceraldehyde 3-phosphate + Nicotinamide adenine dinucleotide + Phosphate ⇌ 3-Phospho-D-glyceroyl phosphate + H+ + Nicotinamide adenine dinucleotide - reduced  (cytosol)
   Genes: k141_55_414

17. Phosphoglycerate kinase, EC 2.7.2.3
   3-Phospho-D-glycerate + ATP ⇌ 3-Phospho-D-glyceroyl phosphate + ADP  (cytosol)
   Genes: k141_54_389

18. Glucose 6 phosphate isomerase, EC 5.3.1.9
   Beta D glucose 6 phosphate ⇌ D-Fructose 6-phosphate  (cytosol)
   Genes: k141_4_5

19. Phosphofructokinase, EC 2.7.1.11
   ATP + D-Fructose 6-phosphate → ADP + D-Fructose 1,6-bisphosphate + H+  (cytosol)
   Genes: k141_40_144 or k141_4_108 or (k141_40_144 and k141_4_108)

20. Fructose-bisphosphatase, EC 3.1.3.11
   D-Fructose 1,6-bisphosphate + H2O → D-Fructose 6-phosphate + Phosphate  (cytosol)
   Genes: k141_9_34

21. Glucose-6-phosphateisomerase,glycosome
   Alpha-D-glucose 6 phosphate ⇌ D-Fructose 6-phosphate  (cytosol)
   Genes: k141_4_5

22. Phosphofructokinase (ppi-dependent, EC 2.7.1.90
   D-Fructose 1,6-bisphosphate + H+ + Phosphate → D-Fructose 6-phosphate + Diphosphate  (cytosol)
   Genes: k141_40_144

23. Glucose-1-phosphatase, EC 3.1.3.10
   D-Glucose 1-phosphate + H2O → D-Glucose + Phosphate  (periplasm)
   Genes: k141_28_44

24. Glycine-cleavage complex, EC 1.8.1.4
   Dihydrolipolprotein H2S2X + Nicotinamide adenine dinucleotide → H+ + Lipoylprotein S2X + Nicotinamide adenine dinucleotide - reduced  (cytosol)
   Genes: k141_11_46 or k141_63_171 or (k141_11_46 and k141_63_171) or (k141_55_262 and k141_55_323 and k141_63_171)

25. Phosphoenolpyruvate carboxykinase (GTP), EC 4.1.1.32
   GTP + Oxaloacetate → CO2 + GDP + Phosphoenolpyruvate  (cytosol)
   Genes: k141_55_74

26. Phosphoglucomutase, EC 5.4.2.2, 5.4.2.5
   D-Glucose 1-phosphate ⇌ Alpha-D-glucose 6 phosphate  (cytosol)
   Genes: k141_63_187

27. Phosphoglycerate mutase, EC 5.4.2.1, 5.4.2.11, 5.4.2.12
   D-Glycerate 2-phosphate ⇌ 3-Phospho-D-glycerate  (cytosol)
   Genes: k141_40_61 or k141_63_115

28. 1,4-alpha-glucan branching enzyme (glycogen -> bglycogen), EC 2.4.1.18
   Glycogen C6H10O5 → Branching glycogen  (cytosol)
   Genes: k141_26_12 or k141_8_33

29. Glycogen debranching enzyme (bglycogen -> glycogen), EC 2.4.1.18
   Branching glycogen → Glycogen C6H10O5  (cytosol)
   Genes: k141_54_44

Subsystem: Glycolysis / Gluconeogenesis